# Cardiolipin Biosynthesis CL(i-12:0/i-15:0/a-21:0/i-12:0)[rac] (PW536662)

Organism: Mus musculus
Category: Metabolic
Propagated by homology from PW412648

## Description
Cardiolipin (CL) is an important component of the inner mitochondrial membrane where it constitutes about 20% of the total lipid composition. It is essential for the optimal function of numerous enzymes that are involved in mitochondrial energy metabolism (Wikipedia). Cardiolipin biosynthesis occurs mainly in the mitochondria, but there also exists an alternative synthesis route for CDP-diacylglycerol that takes place in the endoplasmic reticulum. This second route may supplement this pathway. All membrane-localized enzymes are coloured dark green in the image. First, dihydroxyacetone phosphate (or glycerone phosphate) from glycolysis is used by the cytosolic enzyme glycerol-3-phosphate dehydrogenase [NAD(+)] to synthesize sn-glycerol 3-phosphate. Second, the mitochondrial outer membrane enzyme glycerol-3-phosphate acyltransferase esterifies an acyl-group to the sn-1 position of sn-glycerol 3-phosphate to form 1-acyl-sn-glycerol 3-phosphate (lysophosphatidic acid or LPA). Third, the enzyme 1-acyl-sn-glycerol-3-phosphate acyltransferase converts LPA into phosphatidic acid (PA or 1,2-diacyl-sn-glycerol 3-phosphate) by esterifying an acyl-group to the sn-2 position of the glycerol backbone. PA is then transferred to the inner mitochondrial membrane to continue cardiolipin synthesis. Fourth, magnesium-dependent phosphatidate cytidylyltransferase catalyzes the conversion of PA into CDP-diacylglycerol. Fifth, CDP-diacylglycerol--glycerol-3-phosphate 3-phosphatidyltransferase synthesizes phosphatidylglycerophosphate (PGP). Sixth, phosphatidylglycerophosphatase and protein-tyrosine phosphatase dephosphorylates PGP to form phosphatidylglycerol (PG). Last, cardiolipin synthase catalyzes the synthesis of cardiolipin by transferring a phosphatidyl group from a second CDP-diacylglycerol to PG. It requires a divalent metal cation cofactor.

## Reactions among these elements
1. Dihydroxyacetone phosphate + NADH => Glycerol 3-phosphate + NAD; enzyme: Glycerol-3-phosphate dehydrogenase [NAD(+)], cytoplasmic (Gpd1)
2. Isododecanoyl-CoA + Glycerol 3-phosphate => Coenzyme A + LysoPA(i-12:0/0:0); enzyme: Glycerol-3-phosphate acyltransferase
3. LysoPA(i-12:0/0:0) + Isopentadecanoyl-CoA => PA(i-12:0/i-15:0) + Coenzyme A; enzyme: 1-Acyl-sn-glycerol-3-phosphate acyltransferase epsilon
4. Cytidine triphosphate + PA(i-12:0/i-15:0) => Pyrophosphate + CDP-DG(i-12:0/i-15:0); enzyme: Phosphatidate cytidylyltransferase 2
5. CDP-DG(i-12:0/i-15:0) + Glycerol 3-phosphate => PGP(i-12:0/i-15:0) + Cytidine monophosphate; enzyme: CDP-diacylglycerol--glycerol-3-phosphate 3-phosphatidyltransferase, mitochondrial

## Proteins
Glycerol-3-phosphate dehydrogenase [NAD(+)], cytoplasmic (Gpd1, P13707); Glycerol-3-phosphate dehydrogenase [NAD(+)], cytoplasmic (Gpd1, Q5DTS5); 1-Acyl-sn-glycerol-3-phosphate acyltransferase epsilon (Agpat5, Q9D1E8); 1-acyl-sn-glycerol-3-phosphate acyltransferase epsilon (Agpat5, Q8CGN6); Phosphatidate cytidylyltransferase 2 (Cds2, Q99L43); Phosphatidate cytidylyltransferase 2 (Cds2, Q6NSU1); CDP-diacylglycerol--glycerol-3-phosphate 3-phosphatidyltransferase, mitochondrial (Pgs1, Q8BHF7); CDP-diacylglycerol--glycerol-3-phosphate 3-phosphatidyltransferase, mitochondrial (Pgs1, Q8R4R7); Phosphatidylglycerophosphatase and protein-tyrosine phosphatase 1 (Ptpmt1, Q66GT5); Phosphatidylglycerophosphatase and protein-tyrosine phosphatase 1 (Ptpmt1, Q9D622); Glycerol-3-phosphate acyltransferase; Cardiolipin synthase

## Genes in the diagram
Gpam, Crls1

## Metabolites
CDP-DG(a-21:0/i-12:0); CDP-DG(i-12:0/i-15:0); Coenzyme A; Cytidine monophosphate; Cytidine triphosphate; Dihydroxyacetone phosphate; Glycerol 3-phosphate; Hydrogen Ion; Isododecanoyl-CoA; Isopentadecanoyl-CoA; LysoPA(i-12:0/0:0); NAD; NADH; PA(i-12:0/i-15:0); PG(16:0/16:0); PGP(i-12:0/i-15:0); Phosphate; Pyrophosphate; Water